# Biosynthesis of cofactors - Bifidobacterium adolescentis 22L
KEGG pathway badl01240
Organism: Bifidobacterium adolescentis 22L (Prokaryotes > Bacteria > Actinomycetota > Bifidobacterium)
Genes are placed on KEGG's reference pathway by orthology. The organism may not use every step.
Class: Pathway map

De novo pyrimidine biosynthesis, glutamine (+ PRPP) => UMP (module M00051, complete in this genome)
1) L-Glutamine => Carbamoyl phosphate. 2 ATP + L-Glutamine + HCO3- + H2O <=> 2 ADP + Orthophosphate + L-Glutamate + Carbamoyl phosphate (R00575, EC 6.3.5.5). Catalysed by carbamoyl-phosphate synthase large subunit: BADO_0549; carbamoyl-phosphate synthase small subunit: BADO_0548.
2) Carbamoyl phosphate => N-Carbamoyl-L-aspartate. Carbamoyl phosphate + L-Aspartate <=> Orthophosphate + N-Carbamoyl-L-aspartate (R01397, EC 2.1.3.2). Catalysed by aspartate carbamoyltransferase catalytic subunit: BADO_0807; aspartate carbamoyltransferase regulatory subunit: BADO_0808.
3) N-Carbamoyl-L-aspartate => (S)-Dihydroorotate. (S)-Dihydroorotate + H2O <=> N-Carbamoyl-L-aspartate (R01993, EC 3.5.2.3). Catalysed by dihydroorotase: BADO_0809.
4) (S)-Dihydroorotate => Orotate. (S)-Dihydroorotate + Quinone <=> Orotate + Hydroquinone (R01868, EC 1.3.5.2). Catalysed by dihydroorotate dehydrogenase: BADO_1392. Alternatively: (S)-Dihydroorotate + NAD+ <=> Orotate + H+ + NADH (R01869, EC 1.3.1.14). Catalysed by dihydroorotate dehydrogenase electron transfer subunit: BADO_0811; dihydroorotate dehydrogenase (NAD+) catalytic subunit: BADO_0812.
5) Orotate + 5-Phospho-alpha-D-ribose 1-diphosphate => Orotidine 5'-phosphate. Orotidine 5'-phosphate + Diphosphate <=> Orotate + 5-Phospho-alpha-D-ribose 1-diphosphate (R01870, EC 2.4.2.10). Catalysed by orotate phosphoribosyltransferase: BADO_0813.
6) Orotidine 5'-phosphate => UMP. Orotidine 5'-phosphate <=> UMP + CO2 (R00965, EC 4.1.1.23). Catalysed by orotidine-5'-phosphate decarboxylase: BADO_0550, BADO_0810.

Coenzyme A biosynthesis, pantothenate => CoA (module M00120, complete in this genome)
1) Pantothenate => D-4'-Phosphopantothenate. ATP + Pantothenate <=> ADP + D-4'-Phosphopantothenate (R03018, EC 2.7.1.33). Catalysed by type III pantothenate kinase: BADO_0494.
2) D-4'-Phosphopantothenate => (R)-4'-Phosphopantothenoyl-L-cysteine. CTP + D-4'-Phosphopantothenate + L-Cysteine <=> CMP + Diphosphate + (R)-4'-Phosphopantothenoyl-L-cysteine (R04231, EC 6.3.2.5). Catalysed by phosphopantothenoylcysteine decarboxylase / phosphopantothenate---cysteine ligase: BADO_0495.
3) (R)-4'-Phosphopantothenoyl-L-cysteine => Pantetheine 4'-phosphate. (R)-4'-Phosphopantothenoyl-L-cysteine <=> Pantetheine 4'-phosphate + CO2 (R03269, EC 4.1.1.36). Catalysed by phosphopantothenoylcysteine decarboxylase / phosphopantothenate---cysteine ligase: BADO_0495.
4) Pantetheine 4'-phosphate => Dephospho-CoA. ATP + Pantetheine 4'-phosphate <=> Diphosphate + Dephospho-CoA (R03035, EC 2.7.7.3). Catalysed by pantetheine-phosphate adenylyltransferase: BADO_0234.
5) Dephospho-CoA => CoA. ATP + Dephospho-CoA <=> ADP + CoA (R00130, EC 2.7.1.24). Catalysed by dephospho-CoA kinase: BADO_0719.

C1-unit interconversion, prokaryotes (module M00140, complete in this genome)
1) Tetrahydrofolate => 5,10-Methylenetetrahydrofolate. 5,10-Methylenetetrahydrofolate + Glycine + H2O <=> Tetrahydrofolate + L-Serine (R00945, EC 2.1.2.1). Catalysed by glycine hydroxymethyltransferase: BADO_0950.
2) 5,10-Methylenetetrahydrofolate <=> 5,10-Methenyltetrahydrofolate. 5,10-Methylenetetrahydrofolate + NADP+ <=> 5,10-Methenyltetrahydrofolate + NADPH (R01220, EC 1.5.1.5). Catalysed by methylenetetrahydrofolate dehydrogenase (NADP+) / methenyltetrahydrofolate cyclohydrolase: BADO_0717.
3) 5,10-Methenyltetrahydrofolate <=> 10-Formyltetrahydrofolate. 5,10-Methenyltetrahydrofolate + H2O <=> 10-Formyltetrahydrofolate + H+ (R01655, EC 3.5.4.9). Catalysed by methylenetetrahydrofolate dehydrogenase (NADP+) / methenyltetrahydrofolate cyclohydrolase: BADO_0717.
4) 10-Formyltetrahydrofolate => Tetrahydrofolate. Tetrahydrofolate + Formate + ATP <=> ADP + Orthophosphate + 10-Formyltetrahydrofolate (R00943, EC 6.3.4.3). Catalysed by formate--tetrahydrofolate ligase: BADO_0177.

Tetrahydrofolate biosynthesis, GTP => THF (module M00126, partly present)
1) GTP => Formamidopyrimidine nucleoside triphosphate. GTP + H2O <=> Formamidopyrimidine nucleoside triphosphate (R00428, EC 3.5.4.16). Catalysed by GTP cyclohydrolase IA: BADO_0415.
2) Formamidopyrimidine nucleoside triphosphate => 2,5-Diaminopyrimidine nucleoside triphosphate. Formamidopyrimidine nucleoside triphosphate + H2O <=> 2,5-Diaminopyrimidine nucleoside triphosphate + Formate (R05046, EC 3.5.4.16). Catalysed by GTP cyclohydrolase IA: BADO_0415.
3) 2,5-Diaminopyrimidine nucleoside triphosphate <=> 2,5-Diamino-6-(5'-triphosphoryl-3',4'-trihydroxy-2'-oxopentyl)-amino-4-oxopyrimidine (R05048, EC 3.5.4.16). Catalysed by GTP cyclohydrolase IA: BADO_0415.
4) 2,5-Diamino-6-(5'-triphosphoryl-3',4'-trihydroxy-2'-oxopentyl)-amino-4-oxopyrimidine => 7,8-Dihydroneopterin 3'-triphosphate. 7,8-Dihydroneopterin 3'-triphosphate + H2O <=> 2,5-Diamino-6-(5'-triphosphoryl-3',4'-trihydroxy-2'-oxopentyl)-amino-4-oxopyrimidine (R04639, EC 3.5.4.16). Catalysed by GTP cyclohydrolase IA: BADO_0415.
5) 7,8-Dihydroneopterin 3'-triphosphate => Dihydroneopterin phosphate. Reaction R04638. No gene is listed for this step.
6) Dihydroneopterin phosphate => 7,8-Dihydroneopterin. Reaction R04621. No gene is listed for this step.
* Alternative to steps 5-6: 7,8-Dihydroneopterin 3'-triphosphate => 7,8-Dihydroneopterin. 7,8-Dihydroneopterin 3'-triphosphate + 3 H2O <=> 7,8-Dihydroneopterin + 3 Orthophosphate (R04620, EC 3.1.3.1). Catalysed by alkaline phosphatase: BADO_1460.
7) 7,8-Dihydroneopterin => 6-(Hydroxymethyl)-7,8-dihydropterin. 7,8-Dihydroneopterin <=> Glycolaldehyde + 6-(Hydroxymethyl)-7,8-dihydropterin (R03504, EC 4.1.2.25). Catalysed by dihydroneopterin aldolase / 2-amino-4-hydroxy-6-hydroxymethyldihydropteridine diphosphokinase: BADO_0417.
8) 6-(Hydroxymethyl)-7,8-dihydropterin => 6-Hydroxymethyl-7,8-dihydropterin diphosphate. ATP + 6-(Hydroxymethyl)-7,8-dihydropterin <=> AMP + 6-Hydroxymethyl-7,8-dihydropterin diphosphate (R03503, EC 2.7.6.3). Catalysed by dihydroneopterin aldolase / 2-amino-4-hydroxy-6-hydroxymethyldihydropteridine diphosphokinase: BADO_0417.
9) From the product of step 7: 6-(Hydroxymethyl)-7,8-dihydropterin => Dihydropteroate. 6-(Hydroxymethyl)-7,8-dihydropterin + 4-Aminobenzoate <=> Dihydropteroate + H2O (R03066, EC 2.5.1.15). Catalysed by dihydropteroate synthase: BADO_0416.
10) From the product of step 8: 6-Hydroxymethyl-7,8-dihydropterin diphosphate => Dihydropteroate. 6-Hydroxymethyl-7,8-dihydropterin diphosphate + 4-Aminobenzoate <=> Diphosphate + Dihydropteroate (R03067, EC 2.5.1.15). Catalysed by dihydropteroate synthase: BADO_0416.
11) Dihydropteroate => Dihydrofolate. ATP + Dihydropteroate + L-Glutamate <=> ADP + Orthophosphate + Dihydrofolate (R02237, EC 6.3.2.12, 6.3.2.17). Catalysed by dihydrofolate synthase / folylpolyglutamate synthase: BADO_1139.
12) Dihydrofolate <=> Tetrahydrofolate. Tetrahydrofolate + NAD+ <=> Dihydrofolate + NADH + H+ (R00936, EC 1.5.1.3). Catalysed by dihydrofolate reductase: BADO_0395. Alternatively: Tetrahydrofolate + NADP+ <=> Dihydrofolate + NADPH + H+ (R00939, EC 1.5.1.3). Catalysed by dihydrofolate reductase: BADO_0395.

Adenine ribonucleotide biosynthesis, IMP => ADP,ATP (module M00049, partly present)
1) IMP => N6-(1,2-Dicarboxyethyl)-AMP. GTP + IMP + L-Aspartate <=> GDP + Orthophosphate + N6-(1,2-Dicarboxyethyl)-AMP (R01135, EC 6.3.4.4). Catalysed by adenylosuccinate synthase: BADO_0054.
2) N6-(1,2-Dicarboxyethyl)-AMP => AMP. N6-(1,2-Dicarboxyethyl)-AMP <=> Fumarate + AMP (R01083, EC 4.3.2.2). Catalysed by adenylosuccinate lyase: BADO_0568.
3) AMP => ADP. ATP + AMP <=> 2 ADP (R00127, EC 2.7.4.3). Catalysed by adenylate kinase: BADO_0349.
4) ADP => ATP. Reaction R00331. No gene is listed for this step.

Pyrimidine ribonucleotide biosynthesis, UMP => UDP/UTP,CDP/CTP (module M00052, partly present)
1) UMP <=> UDP. ATP + UMP <=> ADP + UDP (R00158, EC 2.7.4.22). Catalysed by uridylate kinase: BADO_0832.
2) UDP <=> UTP. Reaction R00156. No gene is listed for this step.
3) UTP => CTP. ATP + UTP + Ammonia <=> ADP + Orthophosphate + CTP (R00571, EC 6.3.4.2). Catalysed by CTP synthase: BADO_0755. Alternatively: ATP + UTP + L-Glutamine + H2O <=> ADP + Orthophosphate + CTP + L-Glutamate (R00573, EC 6.3.4.2). Catalysed by CTP synthase: BADO_0755.
4) CTP <=> CDP. Reaction R00570. No gene is listed for this step.

Further reactions
* L-Glutamate => L-Glutamyl-tRNA(Glu). tRNA(Glu) + L-Glutamate + ATP <=> L-Glutamyl-tRNA(Glu) + Diphosphate + AMP (R05578, EC 6.1.1.17). Catalysed by glutamyl-tRNA synthetase: BADO_0184.
* 2,5-Diamino-6-(5-phospho-D-ribosylamino)pyrimidin-4(3H)-one => 5-Amino-6-(5'-phosphoribosylamino)uracil. 2,5-Diamino-6-(5-phospho-D-ribosylamino)pyrimidin-4(3H)-one + H2O <=> 5-Amino-6-(5'-phosphoribosylamino)uracil + Ammonia (R03459, EC 3.5.4.26). Catalysed by diaminohydroxyphosphoribosylaminopyrimidine deaminase / 5-amino-6-(5-phosphoribosylamino)uracil reductase: BADO_0423.
* 5-Amino-6-(5'-phosphoribosylamino)uracil => 5-Amino-6-(5'-phospho-D-ribitylamino)uracil. 5-Amino-6-(5'-phospho-D-ribitylamino)uracil + NADP+ <=> 5-Amino-6-(5'-phosphoribosylamino)uracil + NADPH + H+ (R03458, EC 1.1.1.193). Catalysed by diaminohydroxyphosphoribosylaminopyrimidine deaminase / 5-amino-6-(5-phosphoribosylamino)uracil reductase: BADO_0423.
* Riboflavin => FMN. ATP + Riboflavin <=> ADP + FMN (R00549, EC 2.7.1.26). Catalysed by riboflavin kinase / FMN adenylyltransferase: BADO_0364.
* FMN => FAD. ATP + FMN <=> Diphosphate + FAD (R00161, EC 2.7.7.2). Catalysed by riboflavin kinase / FMN adenylyltransferase: BADO_0364.
* Sulfur-carrier protein => Adenylyl-[sulfur-carrier protein]. Sulfur-carrier protein + ATP <=> Adenylyl-[sulfur-carrier protein] + Diphosphate (R07459, EC 2.7.7.73). Catalysed by sulfur carrier protein ThiS adenylyltransferase: BADO_0099.
* 1-Deoxy-D-xylulose 5-phosphate + Iminoglycine + Thiocarboxy-[sulfur-carrier protein] => 2-[(2R,5Z)-2-Carboxy-4-methylthiazol-5(2H)-ylidene]ethyl phosphate. 1-Deoxy-D-xylulose 5-phosphate + Iminoglycine + Thiocarboxy-[sulfur-carrier protein] <=> 2-[(2R,5Z)-2-Carboxy-4-methylthiazol-5(2H)-ylidene]ethyl phosphate + Sulfur-carrier protein + 2 H2O (R10247, EC 2.8.1.10). Catalysed by thiazole synthase: BADO_0098.
* 4-Amino-2-methyl-5-(phosphooxymethyl)pyrimidine => 4-Amino-5-hydroxymethyl-2-methylpyrimidine diphosphate. ATP + 4-Amino-2-methyl-5-(phosphooxymethyl)pyrimidine <=> ADP + 4-Amino-5-hydroxymethyl-2-methylpyrimidine diphosphate (R04509, EC 2.7.4.7). Catalysed by hydroxymethylpyrimidine/phosphomethylpyrimidine kinase: BADO_1279.
* 4-Amino-5-hydroxymethyl-2-methylpyrimidine diphosphate + 2-(2-Carboxy-4-methylthiazol-5-yl)ethyl phosphate => Thiamin monophosphate. 4-Amino-5-hydroxymethyl-2-methylpyrimidine diphosphate + 2-(2-Carboxy-4-methylthiazol-5-yl)ethyl phosphate <=> Thiamin monophosphate + Diphosphate + CO2 (R10712, EC 2.5.1.3). Catalysed by thiamine-phosphate pyrophosphorylase: BADO_1278.
* 1,4-Dihydroxy-2-naphthoate + all-trans-Polyprenyl diphosphate => Demethylmenaquinol. all-trans-Polyprenyl diphosphate + 1,4-Dihydroxy-2-naphthoate <=> Demethylmenaquinol + Diphosphate + CO2 (R10757, EC 2.5.1.74). Catalysed by 1,4-dihydroxy-2-naphthoate polyprenyltransferase: BADO_0383.
* Nicotinate D-ribonucleotide => Deamino-NAD+. ATP + Nicotinate D-ribonucleotide <=> Diphosphate + Deamino-NAD+ (R03005, EC 2.7.7.18). Catalysed by nicotinate-nucleotide adenylyltransferase: BADO_0947.
* Deamino-NAD+ => NAD+. ATP + Deamino-NAD+ + L-Glutamine + H2O <=> AMP + Diphosphate + NAD+ + L-Glutamate (R00257, EC 6.3.5.1). Catalysed by NAD+ synthase (glutamine-hydrolysing): BADO_1046.
* D-Glucose 1-phosphate => UDP-glucose. UTP + D-Glucose 1-phosphate <=> Diphosphate + UDP-glucose (R00289, EC 2.7.7.9). Catalysed by UTP--glucose-1-phosphate uridylyltransferase: BADO_0866.
* UDP-glucose => UDP-glucuronate. UDP-glucose + H2O + 2 NAD+ <=> UDP-glucuronate + 2 NADH + 2 H+ (R00286, EC 1.1.1.22). Catalysed by UDPglucose 6-dehydrogenase: BADO_1524.
* 2-Oxo-3-hydroxy-4-phosphobutanoate <=> O-Phospho-4-hydroxy-L-threonine. O-Phospho-4-hydroxy-L-threonine + 2-Oxoglutarate <=> 2-Oxo-3-hydroxy-4-phosphobutanoate + L-Glutamate (R05085, EC 2.6.1.52). Catalysed by phosphoserine aminotransferase: BADO_0389.
* Thiamin monophosphate => Thiamine. Thiamin monophosphate + H2O <=> Thiamine + Orthophosphate (R02135, EC 3.1.3.1). Catalysed by alkaline phosphatase: BADO_1460.
* Thiamine => Thiamin diphosphate. ATP + Thiamine <=> AMP + Thiamin diphosphate (R00619, EC 2.7.6.2). Catalysed by thiamine pyrophosphokinase: BADO_1129.
* L-Valine <=> 3-Methyl-2-oxobutanoic acid. L-Valine + 2-Oxoglutarate <=> 3-Methyl-2-oxobutanoic acid + L-Glutamate (R01214, EC 2.6.1.42). Catalysed by branched-chain amino acid aminotransferase: BADO_0791.
* L-Glutamate => gamma-L-Glutamyl-L-cysteine. ATP + L-Glutamate + L-Cysteine <=> ADP + Orthophosphate + gamma-L-Glutamyl-L-cysteine (R00894, EC 6.3.2.2). Catalysed by glutamate---cysteine ligase: BADO_1652.
* D-Ribose 5-phosphate + D-Glyceraldehyde 3-phosphate + L-Glutamine => Pyridoxal phosphate. D-Ribose 5-phosphate + D-Glyceraldehyde 3-phosphate + L-Glutamine <=> Pyridoxal phosphate + L-Glutamate + 3 H2O + Orthophosphate (R10089, EC 4.3.3.6). Catalysed by pyridoxal 5'-phosphate synthase pdxS subunit: BADO_1624; pyridoxal 5'-phosphate synthase pdxT subunit: BADO_1625.
* Chorismate => 4-Amino-4-deoxychorismate. Chorismate + L-Glutamine <=> 4-Amino-4-deoxychorismate + L-Glutamate (R01716, EC 2.6.1.85). Catalysed by para-aminobenzoate synthetase component II: BADO_0027.
* 4-Amino-4-deoxychorismate => 4-Aminobenzoate. 4-Amino-4-deoxychorismate <=> 4-Aminobenzoate + Pyruvate (R05553, EC 4.1.3.38). Catalysed by 4-amino-4-deoxychorismate lyase: BADO_0064.
* GTP => 7,8-Dihydroneopterin 3'-triphosphate. GTP + H2O <=> 7,8-Dihydroneopterin 3'-triphosphate + Formate (R00424, EC 3.5.4.16). Catalysed by GTP cyclohydrolase IA: BADO_0415.
* 4-Methyl-5-(2-phosphooxyethyl)thiazole + 4-Amino-5-hydroxymethyl-2-methylpyrimidine diphosphate => Thiamin monophosphate. 4-Amino-5-hydroxymethyl-2-methylpyrimidine diphosphate + 4-Methyl-5-(2-phosphooxyethyl)thiazole <=> Diphosphate + Thiamin monophosphate (R03223, EC 2.5.1.3). Catalysed by thiamine-phosphate pyrophosphorylase: BADO_1278.
* NAD+ => NADP+. ATP + NAD+ <=> ADP + NADP+ (R00104, EC 2.7.1.23). Catalysed by NAD+ kinase: BADO_0973.
* Dihydrofolate <=> Folate. Dihydrofolate + NAD+ <=> Folate + NADH + H+ (R02235, EC 1.5.1.3). Catalysed by dihydrofolate reductase: BADO_0395.
* Folate => Tetrahydrofolate. Tetrahydrofolate + 2 NAD+ <=> Folate + 2 NADH + 2 H+ (R00937, EC 1.5.1.3). Catalysed by dihydrofolate reductase: BADO_0395.
* Tetrahydrofolate <=> THF-L-glutamate. ATP + Tetrahydrofolate + L-Glutamate <=> ADP + Orthophosphate + THF-L-glutamate (R00942, EC 6.3.2.17). Catalysed by dihydrofolate synthase / folylpolyglutamate synthase: BADO_1139.
* Folate => Tetrahydrofolate. Tetrahydrofolate + 2 NADP+ <=> Folate + 2 NADPH + 2 H+ (R00940, EC 1.5.1.3). Catalysed by dihydrofolate reductase: BADO_0395.
* Dihydrofolate <=> Folate. Dihydrofolate + NADP+ <=> Folate + NADPH + H+ (R02236, EC 1.5.1.3). Catalysed by dihydrofolate reductase: BADO_0395.
* Thiamine => 5-(2-Hydroxyethyl)-4-methylthiazole + 4-Amino-5-hydroxymethyl-2-methylpyrimidine. Thiamine + H2O <=> 4-Amino-5-hydroxymethyl-2-methylpyrimidine + 5-(2-Hydroxyethyl)-4-methylthiazole + H+ (R02133, EC 3.5.99.2). Catalysed by thiaminase (transcriptional activator TenA): BADO_0929, BADO_1016.
* 4-Amino-5-hydroxymethyl-2-methylpyrimidine => 4-Amino-2-methyl-5-(phosphooxymethyl)pyrimidine. ATP + 4-Amino-5-hydroxymethyl-2-methylpyrimidine <=> ADP + 4-Amino-2-methyl-5-(phosphooxymethyl)pyrimidine (R03471, EC 2.7.1.49). Catalysed by hydroxymethylpyrimidine/phosphomethylpyrimidine kinase: BADO_1279.
* 5-(2-Hydroxyethyl)-4-methylthiazole => 4-Methyl-5-(2-phosphooxyethyl)thiazole. ATP + 5-(2-Hydroxyethyl)-4-methylthiazole <=> ADP + 4-Methyl-5-(2-phosphooxyethyl)thiazole (R04448, EC 2.7.1.50). Catalysed by hydroxyethylthiazole kinase: BADO_1277.
* Enzyme N6-(dihydrolipoyl)lysine <=> Enzyme N6-(lipoyl)lysine. Enzyme N6-(dihydrolipoyl)lysine + NAD+ <=> Enzyme N6-(lipoyl)lysine + NADH + H+ (R07618, EC 1.8.1.4). Catalysed by dihydrolipoyl dehydrogenase: BADO_1001.
* Pyridoxal <=> Pyridoxal phosphate. ATP + Pyridoxal <=> ADP + Pyridoxal phosphate (R00174, EC 2.7.1.35). Catalysed by pyridoxine kinase: BADO_0610.
* L-Methionine => S-Adenosyl-L-methionine. Orthophosphate + Diphosphate + S-Adenosyl-L-methionine <=> ATP + L-Methionine + H2O (R00177, EC 2.5.1.6). Catalysed by S-adenosylmethionine synthetase: BADO_0554.
* Nicotinate => Nicotinate D-ribonucleotide. Nicotinate D-ribonucleotide + Diphosphate + ADP + Orthophosphate <=> Nicotinate + 5-Phospho-alpha-D-ribose 1-diphosphate + ATP + H2O + H+ (R01724, EC 6.3.4.21). Catalysed by nicotinate phosphoribosyltransferase: BADO_0236.
* Pyridoxine <=> Pyridoxine phosphate. ATP + Pyridoxine <=> ADP + Pyridoxine phosphate (R01909, EC 2.7.1.35). Catalysed by pyridoxine kinase: BADO_0610.
* Octanoic acid => [Lipoyl-carrier protein E2]-N6-octanoyl-L-lysine. ATP + Octanoic acid + Lipoyl-carrier protein E2 <=> [Lipoyl-carrier protein E2]-N6-octanoyl-L-lysine + AMP + Diphosphate (R12429, EC 6.3.1.20). Catalysed by lipoate---protein ligase: BADO_1388.
* 7,8-Dihydrobiopterin => Tetrahydrobiopterin. Tetrahydrobiopterin + NADP+ <=> 7,8-Dihydrobiopterin + NADPH + H+ (R11765, EC 1.5.1.3). Catalysed by dihydrofolate reductase: BADO_0395.
* THF-polyglutamate <=> THF-polyglutamate. ATP + THF-polyglutamate(n) + L-Glutamate <=> ADP + Orthophosphate + THF-polyglutamate(n+1) (R04241, EC 6.3.2.17). Catalysed by dihydrofolate synthase / folylpolyglutamate synthase: BADO_1139.

Modules complete in this genome
* De novo pyrimidine biosynthesis, glutamine (+ PRPP) => UMP (M00051)
* C1-unit interconversion, prokaryotes (M00140)
* Coenzyme A biosynthesis, pantothenate => CoA (M00120)
* Pyridoxal phosphate biosynthesis, R5P + glyceraldehyde-3P + glutamine => pyridoxal-P (M00916)
